One subsystem of Clostridium_innocuum_HFG2 (aitorres2/Analysis-of-Metabolic-Interactions-in-a-Synthetic-Consortium-Including-Butyrogenic-Gut-Microbes), a genome-scale metabolic model of [Clostridium] innocuum: 32 reactions and 8 genes.

1. 2,5-dioxopentanoate:NADP+ 5-oxidoreductase, EC 1.2.1.3, 1.1.1.70
   H2O + NADP + 2,5-Dioxopentanoate ⇌ 2 H+ + 2-Oxoglutarate + NADPH  (cytosol)
   Genes: contig_9_55984_54689

2. Acetaldehyde:NAD+ oxidoreductase, EC 1.2.1.3, 1.1.1.70
   H2O + NAD + Acetaldehyde → 2 H+ + NADH + Acetate  (cytosol)
   Genes: contig_9_55984_54689

3. 3-aminopropanal:NAD+ oxidoreductase, EC 1.2.1.3, 1.1.1.70
   2 H+ + NADH + beta-Alanine ⇌ H2O + NAD + 3-Aminopropanal  (cytosol)
   Genes: contig_9_55984_54689

4. hexadecanoyl-CoA:NADP+ trans-2-oxidoreductase, EC 1.3.1.8
   H+ + NADPH + (2E)-Hexadecenoyl-CoA → NADP + Palmitoyl-CoA  (cytosol)
   Genes: contig_11_42379_43518 or contig_5_38749_37613

5. D-Glyceraldehyde:NAD+ oxidoreductase, EC 1.2.1.3, 1.1.1.70
   H2O + NAD + D-Glyceraldehyde → 2 H+ + NADH + Glycerate  (cytosol)
   Genes: contig_9_55984_54689

6. 4-Aminobutyraldehyde:NAD+ oxidoreductase, EC 1.2.1.3, 1.1.1.70
   H2O + NADP + 4-Aminobutanal → 2 H+ + NADPH + GABA  (cytosol)
   Genes: contig_9_55984_54689

7. hexadecanal:NADP+ delta2-oxidoreductase, EC 1.3.1.27
   H+ + NADPH + 2-trans-Hexadecenal → NADP + Hexadecanal  (cytosol)
   Genes: contig_3_22021_23580 or contig_3_102269_103549 or contig_37_70927_72567 or contig_52_61513_60563 or contig_58_126626_127783

8. 4-aminobutanal:NAD+ 1-oxidoreductase, EC 1.2.1.3, 1.1.1.70
   H2O + NAD + 4-Aminobutanal → 2 H+ + NADH + GABA  (cytosol)
   Genes: contig_9_55984_54689

9. Indole-3-acetaldehyde:NAD+ oxidoreductase, EC 1.2.1.3, 1.1.1.70
   H2O + NAD + Indoleacetaldehyde ⇌ 2 H+ + NADH + Indoleacetate  (cytosol)
   Genes: contig_9_55984_54689

10. 2-Propyn-1-al:NAD+ oxidoreductase, EC 1.2.1.3, 1.1.1.70
   H2O + NAD + 2-Propyn-1-al ⇌ 2 H+ + NADH + Propynoate  (cytosol)
   Genes: contig_9_55984_54689

11. D-Glucuronolactone:NAD+ oxidoreductase, EC 1.2.1.3, 1.1.1.70
   2 H2O + NAD + Glucurone → 3 H+ + NADH + D-Glucarate  (cytosol)
   Genes: contig_9_55984_54689

12. 4-Trimethylammoniobutanal:NAD+ 1-oxidoreductase, EC 1.2.1.3, 1.1.1.70
   H2O + NAD + 4-Trimethylammoniobutanal ⇌ 2 H+ + NADH + gamma-butyrobetaine  (cytosol)
   Genes: contig_9_55984_54689

13. 3,4-Dihydroxyphenylacetaldehyde:NAD+ oxidoreductase, EC 1.2.1.3, 1.1.1.70
   H2O + NAD + Protocatechuatealdehyde ⇌ 2 H+ + NADH + Homoprotocatechuate  (cytosol)
   Genes: contig_9_55984_54689

14. trans-Oct-2-enoyl-CoA reductase, EC 1.3.1.8
   H+ + NADPH + (2E)-Octenoyl-CoA → NADP + Octanoyl-CoA  (cytosol)
   Genes: contig_11_42379_43518 or contig_5_38749_37613

15. trans-Dodec-2-enoyl-CoA reductase, EC 1.3.1.8
   H+ + NADPH + (2E)-Dodecenoyl-CoA → NADP + Lauroyl-CoA  (cytosol)
   Genes: contig_11_42379_43518 or contig_5_38749_37613

16. (S)-Methylmalonate semialdehyde:NAD+ oxidoreductase, EC 1.2.1.3, 1.1.1.70
   H2O + NAD + 3-Oxo-2-methylpropanoate ⇌ 2 H+ + NADH + Methylmalonate  (cytosol)
   Genes: contig_9_55984_54689

17. trans-Tetradec-2-enoyl-CoA reductase, EC 1.3.1.8
   H+ + NADPH + (2E)-Tetradecenoyl-CoA → NADP + Myristoyl-CoA  (cytosol)
   Genes: contig_11_42379_43518 or contig_5_38749_37613

18. Imidazole acetaldehyde:NAD+ oxidoreductase, EC 1.2.1.3, 1.1.1.70
   H2O + NAD + Imidazole acetaldehyde ⇌ 2 H+ + NADH + 4-Imidazoleacetate  (cytosol)
   Genes: contig_9_55984_54689

19. 3alpha,7alpha-Dihydroxy-5beta-cholestan-26-al:NAD+ oxidoreductase, EC 1.2.1.3, 1.1.1.70
   H2O + NAD + 3alpha,7alpha-Dihydroxy-5beta-cholestan-26-al ⇌ 2 H+ + NADH + 3alpha,7alpha-Dihydroxy-5beta-cholestanate  (cytosol)
   Genes: contig_9_55984_54689

20. trans-Dec-2-enoyl-CoA reductase, EC 1.3.1.8
   H+ + NADPH + (2E)-Decenoyl-CoA → NADP + Decanoyl-CoA  (cytosol)
   Genes: contig_11_42379_43518 or contig_5_38749_37613

21. 3,4-Dihydroxymandelaldehyde:NAD+ oxidoreductase, EC 1.2.1.3, 1.1.1.70
   H2O + NAD + 3,4-Dihydroxymandelaldehyde ⇌ 2 H+ + NADH + Dihydroxymandelic acid  (cytosol)
   Genes: contig_9_55984_54689

22. 3-Methoxy-4-hydroxyphenylglycolaldehyde:NAD+ oxidoreductase, EC 1.2.1.3, 1.1.1.70
   H2O + NAD + 3-Methoxy-4-hydroxyphenylglycolaldehyde ⇌ 2 H+ + NADH + Vanillylmandelic acid  (cytosol)
   Genes: contig_9_55984_54689

23. 5-Hydroxyindoleacetaldehyde:NAD+ oxidoreductase, EC 1.2.1.3, 1.1.1.70
   H2O + NAD + 5-Hydroxyindoleacetaldehyde ⇌ 2 H+ + NADH + 5-Hydroxyindoleacetate  (cytosol)
   Genes: contig_9_55984_54689

24. N4-Acetylaminobutanal:NAD+ oxidoreductase, EC 1.2.1.3, 1.1.1.70
   H2O + NAD + N4-Acetylaminobutanal ⇌ 2 H+ + NADH + 4-Acetamidobutanoate  (cytosol)
   Genes: contig_9_55984_54689

25. Chloroacetaldehyde:NAD+ oxidoreductase, EC 1.2.1.3, 1.1.1.70
   H2O + NAD + 2-Chloroethanal ⇌ 2 H+ + NADH + Chloroacetic acid  (cytosol)
   Genes: contig_9_55984_54689

26. Aldehyde:NAD+ oxidoreductase, EC 1.2.1.3, 1.1.1.70
   H2O + NAD + Perillaldehyde ⇌ 2 H+ + NADH + Perillic acid  (cytosol)
   Genes: contig_9_55984_54689

27. trans-Hex-2-enoyl-CoA reductase, EC 1.3.1.8
   H+ + NADPH + (2E)-Hexenoyl-CoA → NADP + Hexanoyl-CoA  (cytosol)
   Genes: contig_11_42379_43518 or contig_5_38749_37613

28. 1-octanal dehydrogenase (NAD+), EC 1.2.1.3, 1.1.1.70
   H2O + NAD + octanal ⇌ 2 H+ + NADH + octanoate  (cytosol)
   Genes: contig_9_55984_54689

29. fatty aldehyde dehydrogenase, EC 1.2.1.3, 1.1.1.70
   H2O + NAD + 1-Octanal ⇌ 2 H+ + NADH + octanoate  (cytosol)
   Genes: contig_9_55984_54689

30. aldehyde dehydrogenase, putative / antiquitin, putative, EC 1.2.1.3, 1.1.1.70
   H2O + NADP + Acetaldehyde → 2 H+ + NADPH + Acetate  (cytosol)
   Genes: contig_9_55984_54689

31. 3-Butyn-1-al:NAD+ oxidoreductase, EC 1.2.1.3, 1.1.1.70
   H2O + NAD + 3-Butyn-1-al ⇌ 2 H+ + NADH + 3-Butynoate  (cytosol)
   Genes: contig_9_55984_54689

32. ALDEHYDE DEHYDROGENASE, EC 1.2.1.3, 1.1.1.70
   H2O + NAD + 2-Oxopropanal → 2 H+ + Pyruvate + NADH  (cytosol)
   Genes: contig_9_55984_54689

Subsystem: sphingosine and sphingosine-1-phosphate metabolism